Pathway: Valine, leucine and isoleucine biosynthesis - Rhodococcus sp. JS3073
KEGG pathway rhjs00290
Organism: Rhodococcus sp. JS3073 (Prokaryotes > Bacteria > Actinomycetota > Rhodococcus)
Projected from a reference pathway through KEGG orthologs, so not all of it need apply to this organism.
Class: Metabolism > Amino acid metabolism

## Valine/isoleucine biosynthesis, pyruvate => valine / 2-oxobutanoate => isoleucine (module M00019, complete in this genome)
1. Pyruvate => (S)-2-Acetolactate. (S)-2-Acetolactate + CO2 <=> 2 Pyruvate (R00226, EC 2.2.1.6). Catalysed by acetolactate synthase I/II/III large subunit: OYT95_04060, OYT95_07995, OYT95_14120, OYT95_14160, OYT95_17220, OYT95_32505, OYT95_38420; acetolactate synthase I/III small subunit: ilvN (OYT95_04055).
2. (S)-2-Acetolactate <=> 3-Hydroxy-3-methyl-2-oxobutanoic acid (R05071, EC 1.1.1.86). Catalysed by ketol-acid reductoisomerase: ilvC (OYT95_04050).
3. 3-Hydroxy-3-methyl-2-oxobutanoic acid <=> (R)-2,3-Dihydroxy-3-methylbutanoate. (R)-2,3-Dihydroxy-3-methylbutanoate + NADP+ <=> 3-Hydroxy-3-methyl-2-oxobutanoic acid + NADPH + H+ (R04440, EC 1.1.1.86). Catalysed by ketol-acid reductoisomerase: ilvC.
- Alternative to steps 2-3: (S)-2-Acetolactate => (R)-2,3-Dihydroxy-3-methylbutanoate. (R)-2,3-Dihydroxy-3-methylbutanoate + NADP+ <=> (S)-2-Acetolactate + NADPH + H+ (R04439, EC 1.1.1.86). Catalysed by ketol-acid reductoisomerase: ilvC.
4. (R)-2,3-Dihydroxy-3-methylbutanoate => 3-Methyl-2-oxobutanoic acid. (R)-2,3-Dihydroxy-3-methylbutanoate <=> 3-Methyl-2-oxobutanoic acid + H2O (R04441, EC 4.2.1.9). Catalysed by dihydroxy-acid dehydratase: ilvD (OYT95_04070), ilvD (OYT95_11195), OYT95_42395.
5. 3-Methyl-2-oxobutanoic acid => L-Valine. L-Valine + 2-Oxoglutarate <=> 3-Methyl-2-oxobutanoic acid + L-Glutamate (R01214, EC 2.6.1.42). Catalysed by branched-chain amino acid aminotransferase: OYT95_23270, OYT95_33100.
6. New starting compound: 2-Oxobutanoate => (S)-2-Aceto-2-hydroxybutanoate. Pyruvate + 2-Oxobutanoate <=> (S)-2-Aceto-2-hydroxybutanoate + CO2 (R08648, EC 2.2.1.6). Catalysed by acetolactate synthase I/II/III large subunit: OYT95_04060, OYT95_07995, OYT95_14120, OYT95_14160, OYT95_17220, OYT95_32505, OYT95_38420; acetolactate synthase I/III small subunit: ilvN.
7. (S)-2-Aceto-2-hydroxybutanoate <=> (R)-3-Hydroxy-3-methyl-2-oxopentanoate (R05069, EC 1.1.1.86). Catalysed by ketol-acid reductoisomerase: ilvC.
8. (R)-3-Hydroxy-3-methyl-2-oxopentanoate <=> (R)-2,3-Dihydroxy-3-methylpentanoate. (R)-2,3-Dihydroxy-3-methylpentanoate + NADP+ <=> (R)-3-Hydroxy-3-methyl-2-oxopentanoate + NADPH + H+ (R05068, EC 1.1.1.86). Catalysed by ketol-acid reductoisomerase: ilvC.
9. (R)-2,3-Dihydroxy-3-methylpentanoate => (S)-3-Methyl-2-oxopentanoic acid. (R)-2,3-Dihydroxy-3-methylpentanoate <=> (S)-3-Methyl-2-oxopentanoic acid + H2O (R05070, EC 4.2.1.9). Catalysed by dihydroxy-acid dehydratase: ilvD, OYT95_42395.
10. (S)-3-Methyl-2-oxopentanoic acid => L-Isoleucine. L-Isoleucine + 2-Oxoglutarate <=> (S)-3-Methyl-2-oxopentanoic acid + L-Glutamate (R02199, EC 2.6.1.42). Catalysed by branched-chain amino acid aminotransferase: OYT95_23270, OYT95_33100.

## Leucine biosynthesis, 2-oxoisovalerate => 2-oxoisocaproate (module M00432, complete in this genome)
1. 3-Methyl-2-oxobutanoic acid + Acetyl-CoA => alpha-Isopropylmalate. alpha-Isopropylmalate + CoA <=> Acetyl-CoA + 3-Methyl-2-oxobutanoic acid + H2O (R01213, EC 2.3.3.13). Catalysed by 2-isopropylmalate synthase: OYT95_08865, OYT95_10795, leuA (OYT95_15950).
2. alpha-Isopropylmalate <=> (2R,3S)-3-Isopropylmalate. alpha-Isopropylmalate <=> 2-Isopropylmaleate + H2O (R03968, EC 4.2.1.33). Catalysed by 3-isopropylmalate/(R)-2-methylmalate dehydratase large subunit: leuC (OYT95_03995), leuC (OYT95_18160); 3-isopropylmalate/(R)-2-methylmalate dehydratase small subunit: leuD (OYT95_03990), leuD (OYT95_18165). Then: (2R,3S)-3-Isopropylmalate <=> 2-Isopropylmaleate + H2O (R04001, EC 4.2.1.33). Catalysed by 3-isopropylmalate/(R)-2-methylmalate dehydratase large subunit: leuC; 3-isopropylmalate/(R)-2-methylmalate dehydratase small subunit: leuD.
3. (2R,3S)-3-Isopropylmalate => 4-Methyl-2-oxopentanoate. (2R,3S)-3-Isopropylmalate + NAD+ <=> (2S)-2-Isopropyl-3-oxosuccinate + NADH + H+ (R04426, EC 1.1.1.85). Catalysed by 3-isopropylmalate dehydrogenase: OYT95_04040, OYT95_33930, OYT95_37390. Then: 4-Methyl-2-oxopentanoate + CO2 <=> (2S)-2-Isopropyl-3-oxosuccinate (R01652). Non-enzymatic.

## Isoleucine biosynthesis, pyruvate => 2-oxobutanoate (module M00535, partly present)
1. Pyruvate => (R)-2-Methylmalate. Reaction R07399. No gene is listed for this step.
2. (R)-2-Methylmalate => 2-Methylmaleate. (R)-2-Methylmalate <=> 2-Methylmaleate + H2O (R03896, EC 4.2.1.35). Catalysed by 3-isopropylmalate/(R)-2-methylmalate dehydratase large subunit: leuC; 3-isopropylmalate/(R)-2-methylmalate dehydratase small subunit: leuD.
3. 2-Methylmaleate => D-erythro-3-Methylmalate. 2-Methylmaleate + H2O <=> D-erythro-3-Methylmalate (R03898, EC 4.2.1.35). Catalysed by 3-isopropylmalate/(R)-2-methylmalate dehydratase large subunit: leuC; 3-isopropylmalate/(R)-2-methylmalate dehydratase small subunit: leuD.
4. D-erythro-3-Methylmalate => 2-Oxobutanoate. 2-Oxobutanoate + CO2 + NADH + H+ <=> D-erythro-3-Methylmalate + NAD+ (R00994, EC 1.1.1.85). Catalysed by 3-isopropylmalate dehydrogenase: OYT95_04040, OYT95_33930, OYT95_37390.

## Further reactions
- L-Threonine => 2-Oxobutanoate. L-Threonine <=> 2-Oxobutanoate + Ammonia (R00996, EC 4.3.1.19). Catalysed by threonine dehydratase: ilvA (OYT95_07415), OYT95_28975, ilvA (OYT95_33510).
- 3-Methyl-2-oxobutanoic acid <=> L-Valine. L-Valine + Pyruvate <=> 3-Methyl-2-oxobutanoic acid + L-Alanine (R01215, EC 2.6.1.66). Catalysed by alanine-synthesizing transaminase: OYT95_09375.
- 3-Methyl-2-oxobutanoic acid => L-Valine. L-Valine + H2O + NAD+ <=> 3-Methyl-2-oxobutanoic acid + Ammonia + NADH + H+ (R01434, EC 1.4.1.9). Catalysed by leucine dehydrogenase: OYT95_22250.
- (S)-3-Methyl-2-oxopentanoic acid => L-Isoleucine. L-Isoleucine + NAD+ + H2O <=> (S)-3-Methyl-2-oxopentanoic acid + Ammonia + NADH + H+ (R02196, EC 1.4.1.9). Catalysed by leucine dehydrogenase: OYT95_22250.
- L-Leucine <=> 4-Methyl-2-oxopentanoate. L-Leucine + H2O + NAD+ <=> 4-Methyl-2-oxopentanoate + Ammonia + NADH + H+ (R01088, EC 1.4.1.9). Catalysed by leucine dehydrogenase: OYT95_22250.
- L-Leucine <=> 4-Methyl-2-oxopentanoate. L-Leucine + 2-Oxoglutarate <=> 4-Methyl-2-oxopentanoate + L-Glutamate (R01090, EC 2.6.1.42). Catalysed by branched-chain amino acid aminotransferase: OYT95_23270, OYT95_33100.

## Compounds on the reference map, across all species
Pyruvate; Acetyl-CoA; 2-Oxobutanoate; L-Leucine; 3-Methyl-2-oxobutanoic acid; L-Valine; L-Threonine; 4-Methyl-2-oxopentanoate; L-Isoleucine; (S)-3-Methyl-2-oxopentanoic acid; 2-Methylmaleate; alpha-Isopropylmalate; (R)-2-Methylmalate; 2-Isopropylmaleate; 3-Hydroxy-3-methyl-2-oxobutanoic acid; (2S)-2-Isopropyl-3-oxosuccinate; (R)-2,3-Dihydroxy-3-methylbutanoate; (2R,3S)-3-Isopropylmalate; (S)-2-Aceto-2-hydroxybutanoate; (R)-2,3-Dihydroxy-3-methylpentanoate; (S)-2-Acetolactate; D-erythro-3-Methylmalate; (R)-3-Hydroxy-3-methyl-2-oxopentanoate

## Modules complete in this genome
- Valine/isoleucine biosynthesis, pyruvate => valine / 2-oxobutanoate => isoleucine (M00019)
- Isoleucine biosynthesis, threonine => 2-oxobutanoate => isoleucine (M00570)
- Leucine biosynthesis, 2-oxoisovalerate => 2-oxoisocaproate (M00432)

## Related pathways
- Glycine, serine and threonine metabolism; Valine, leucine and isoleucine degradation; Pyruvate metabolism
